Result_M_acetivorans_iMB745 (ankueken/SCC): Valine, leucine, and isoleucine metabolism
Organism: Methanosarcina acetivorans C2A
21 reactions and 16 genes.
The model file names no subsystems; reactions are grouped by the subsystem or pathway that their identifiers have in BiGG, VMH, KEGG or MetaCyc, so a group may be only a fragment of its pathway.

1. Acetolactate synthase (ACLS), EC 2.2.1.6
   H+ + 2 Pyruvate -> alac-S + CO2  (cytosol)
   Genes: (MA_RS07040 [MA1354] or MA_RS10205 [MA1958] or MA_RS19755 [MA3792]) and (ilvN [MA3791] or MA_RS20105 [MA3854])

2. Ketol-acid reductoisomerase (2,3-dihydroxy-3-methylbutanoate) (KARA1_rev), EC 1.1.1.383, 1.1.1.86
   alac-S + H+ + NADPH -> (R)-2,3-Dihydroxy-3-methylbutanoate + NADP+  (cytosol)
   Genes: ilvC [MA3790]

3. Dihydroxy-acid dehydratase (2,3-dihydroxy-3-methylbutanoate) (DHAD1), EC 4.2.1.9
   (R)-2,3-Dihydroxy-3-methylbutanoate -> 3-Methyl-2-oxobutanoate + H2O  (cytosol)
   Genes: ilvD [MA1802] or ilvD [MA3373]

4. 2-isopropylmalate synthase (IPPS), EC 2.3.3.13
   3-Methyl-2-oxobutanoate + Acetyl-CoA + H2O -> 3-Carboxy-3-hydroxy-4-methylpentanoate + CoA + H+  (cytosol)
   Genes: MA_RS24085 [MA4615]

5. 2-isopropylmalate hydratase (IPPMIb_rev), EC 4.2.1.33
   3-Carboxy-3-hydroxy-4-methylpentanoate -> 2-Isopropylmaleate + H2O  (cytosol)
   Genes: (MA_RS01085 [MA0202] or hacB [MA1223]) and (MA_RS07220 [MA1393] or MA_RS03385 [MA0642] or MA_RS23075 [MA4415])

6. 3-isopropylmalate dehydratase (IPPMIa_rev), EC 4.2.1.33
   2-Isopropylmaleate + H2O -> 3-Carboxy-2-hydroxy-4-methylpentanoate  (cytosol)
   Genes: (MA_RS01085 [MA0202] or hacB [MA1223]) and (MA_RS07220 [MA1393] or MA_RS03385 [MA0642] or MA_RS23075 [MA4415])

7. 3-isopropylmalate dehydrogenase (IPMD), EC 1.1.1.85
   3-Carboxy-2-hydroxy-4-methylpentanoate + NAD+ -> 3-Carboxy-4-methyl-2-oxopentanoate + H+ + NADH  (cytosol)
   Genes: MA_RS01080 [MA0201] or MA_RS19530 [MA3748]

8. 3-isopropylmalate dehydrogenase (IPMD_rev), EC 1.1.1.85
   3-Carboxy-4-methyl-2-oxopentanoate + H+ + NADH -> 3-Carboxy-2-hydroxy-4-methylpentanoate + NAD+  (cytosol)
   Genes: MA_RS01080 [MA0201] or MA_RS19530 [MA3748]

9. 3-isopropylmalate dehydratase (IPPMIa), EC 4.2.1.33
   3-Carboxy-2-hydroxy-4-methylpentanoate -> 2-Isopropylmaleate + H2O  (cytosol)
   Genes: (MA_RS01085 [MA0202] or hacB [MA1223]) and (MA_RS07220 [MA1393] or MA_RS03385 [MA0642] or MA_RS23075 [MA4415])

10. 2-isopropylmalate hydratase (IPPMIb), EC 4.2.1.33
   2-Isopropylmaleate + H2O -> 3-Carboxy-3-hydroxy-4-methylpentanoate  (cytosol)
   Genes: (MA_RS01085 [MA0202] or hacB [MA1223]) and (MA_RS07220 [MA1393] or MA_RS03385 [MA0642] or MA_RS23075 [MA4415])

11. 2-Oxo-4-methyl-3-carboxypentanoate decarboxylation (OMCDC), EC 1.1.1.85
   3-Carboxy-4-methyl-2-oxopentanoate + H+ -> 4-Methyl-2-oxopentanoate + CO2  (cytosol)

12. Leucine transaminase (LEUTA_rev), EC 2.6.1.42, 2.6.1.6, 2.6.1.67
   4-Methyl-2-oxopentanoate + glu-L -> 2-Oxoglutarate + leu-L  (cytosol)
   Genes: ilvE [MA4349]

13. Isoleucine transaminase (ILETA), EC 2.6.1.42
   2-Oxoglutarate + ile-L -> (S)-3-Methyl-2-oxopentanoate + glu-L  (cytosol)
   Genes: ilvE [MA4349]

14. Isoleucine transaminase (ILETA_rev), EC 2.6.1.42
   (S)-3-Methyl-2-oxopentanoate + glu-L -> 2-Oxoglutarate + ile-L  (cytosol)
   Genes: ilvE [MA4349]

15. Leucine transaminase (LEUTA), EC 2.6.1.42, 2.6.1.6, 2.6.1.67
   2-Oxoglutarate + leu-L -> 4-Methyl-2-oxopentanoate + glu-L  (cytosol)
   Genes: ilvE [MA4349]

16. Valine transaminase (VALTA_rev), EC 2.6.1.42, 2.6.1.6
   3-Methyl-2-oxobutanoate + glu-L -> 2-Oxoglutarate + val-L  (cytosol)
   Genes: ilvE [MA4349]

17. Valine transaminase (VALTA), EC 2.6.1.42, 2.6.1.6
   2-Oxoglutarate + val-L -> 3-Methyl-2-oxobutanoate + glu-L  (cytosol)
   Genes: ilvE [MA4349]

18. Ketol-acid reductoisomerase (2,3-dihydroxy-3-methylbutanoate) (KARA1), EC 1.1.1.383, 1.1.1.86
   (R)-2,3-Dihydroxy-3-methylbutanoate + NADP+ -> alac-S + H+ + NADPH  (cytosol)
   Genes: ilvC [MA3790]

19. Dihydroxy-acid dehydratase (2,3-dihydroxy-3-methylpentanoate) (DHAD2), EC 4.2.1.9
   (R)-2,3-Dihydroxy-3-methylpentanoate -> (S)-3-Methyl-2-oxopentanoate + H2O  (cytosol)
   Genes: ilvD [MA1802] or ilvD [MA3373]

20. Ketol-acid reductoisomerase (2-Acetolactate) (KARA2), EC 1.1.1.86
   (S)-2-Aceto-2-hydroxybutanoate + H+ + NADPH -> (R)-2,3-Dihydroxy-3-methylpentanoate + NADP+  (cytosol)
   Genes: ilvC [MA3790]

21. Ketol-acid reductoisomerase (2-Acetolactate) (KARA2_rev), EC 1.1.1.86
   (R)-2,3-Dihydroxy-3-methylpentanoate + NADP+ -> (S)-2-Aceto-2-hydroxybutanoate + H+ + NADPH  (cytosol)
   Genes: ilvC [MA3790]

Genes: MA_RS07040, MA_RS10205, MA_RS19755, ilvN, MA_RS20105, ilvD, ilvE, MA_RS01080, MA_RS19530, MA_RS01085, hacB, MA_RS07220, MA_RS03385, MA_RS23075, MA_RS24085, ilvC